One subsystem of Lactobacillus plantarum strain Lp790 (Tjmoutinho/Lactobacillus), a genome-scale metabolic model of Lactiplantibacillus plantarum: 8 reactions and 14 genes.
The model file names no subsystems; reactions are grouped by the subsystem or pathway that their identifiers have in BiGG, VMH, KEGG or MetaCyc, so a group may be only a fragment of its pathway.

reaction | equation | compartment | EC | gene rule | PMID
(S)-2-Methyl-3-oxopropanoyl-CoA:pyruvate carboxyltransferase | Pyruvate + D-methylmalonyl-CoA <-> Oxaloacetate + Propionyl-CoA | cytosol | 2.1.3.1 | 1590_._483_._peg_._3857 | -
Malonyl-CoA:pyruvate carboxytransferase | Pyruvate + Malonyl-CoA <-> Acetyl-CoA + Oxaloacetate | cytosol | 2.1.3.1 | 1590_._483_._peg_._3857 | -
propanoyl-CoA:formate C-propanoyltransferase | CoA + 2-Oxobutyrate <-> Formate + Propionyl-CoA | cytosol | 2.3.1.-, 2.3.1.54 | 1590_._483_._peg_._698 or 1590_._483_._peg_._969 | -
propanoyl-CoA:phosphate propanoyltransferase | Phosphate + Propionyl-CoA <-> CoA + Propionyl phosphate | cytosol | 2.3.1.-, 2.3.1.222, 2.3.1.8 | 1590_._483_._peg_._1702 | -
ATP:propanoate phosphotransferase | ATP + Propionate <-> ADP + Propionyl phosphate | cytosol | 2.7.2.1, 2.7.2.15 | 1590_._483_._peg_._1038 or 1590_._483_._peg_._1763 or 1590_._483_._peg_._3904 | -
3-oxopropanoate:NADP+ oxidoreductase (CoA-malonylating) | NADP + CoA + 3-Oxopropanoate <-> NADPH + H+ + Malonyl-CoA | cytosol | 1.2.1.-, 1.2.1.18, 1.2.1.75 | 1590_._483_._peg_._496 | -
Propane-1,3-diol:NAD+ 1-oxidoreductase | NADH + H+ + Propanal <-> NAD + Optal | cytosol | 1.1.1.1, 1.1.1.202 | 1590_._483_._peg_._4201 | -
2-Hydroxybutyrate:NAD+ oxidoreductase | NAD + 2-Hydroxybutyrate <-> NADH + H+ + 2-Oxobutyrate | cytosol | 1.1.1.27 | 1590_._483_._peg_._1014 or 1590_._483_._peg_._1911 or 1590_._483_._peg_._3028 or 1590_._483_._peg_._598 or 1590_._483_._peg_._753 | -

Genes: 1590_._483_._peg_._3857, 1590_._483_._peg_._698, 1590_._483_._peg_._969, 1590_._483_._peg_._496, 1590_._483_._peg_._1702, 1590_._483_._peg_._1038, 1590_._483_._peg_._1763, 1590_._483_._peg_._3904, 1590_._483_._peg_._4201, 1590_._483_._peg_._1014, 1590_._483_._peg_._1911, 1590_._483_._peg_._3028, 1590_._483_._peg_._598, 1590_._483_._peg_._753

Subsystem: Propanoate metabolism